AGORA2 Streptococcus mutans SF14: Pyrimidine synthesis
Organism: Streptococcus mutans SF14
23 reactions and 30 genes.

1. Carbamoyl-Phosphate Synthase (Glutamine-Hydrolysing) (CBPS), EC 6.3.5.5
   2 ATP + L-glutamine + H2O + Bicarbonate => 2 ADP + Carbamoyl phosphate + L-glutamate + 2 H+ + phosphate  (cytosol)
   Genes: (WP_002267234.1 or SMU81_RS02110) and SMU81_RS02105

2. aspartate carbamoyltransferase (ASPCT), EC 2.1.3.2
   L-aspartate + Carbamoyl phosphate => N-Carbamoyl-L-aspartate + H+ + phosphate  (cytosol)
   Genes: (WP_002271922.1 or SMU81_RS02115) or (SMU81_RS01520 or ptcA [WP_002282737.1])

3. Dihydroorotase (DHORTS), EC 3.5.2.3
   (S)-dihydroorotate + H2O <=> N-Carbamoyl-L-aspartate + H+  (cytosol)
   Genes: WP_002294734.1 or SMU81_RS08535

4. CTP Synthase (Glutamine) (CTPS2), EC 6.3.4.2
   ATP + L-glutamine + H2O + UTP => ADP + CTP + L-glutamate + 2 H+ + phosphate  (cytosol)
   Genes: SMU81_RS04665 or (WP_002264885.1 or SMU81_RS06465)

5. dihydoorotic acid dehydrogenase (quinone8) (DHORD2), EC 1.3.5.2
   (S)-dihydroorotate + Ubiquinone-8 => Orotate + Ubiquinol-8  (cytosol)
   Genes: (SMU81_RS05745 or WP_002295154.1) and (SMU81_RS05750 or SMU81_RS03540)

6. Orotidine-5-phosphate pyrophosphate phosphoribosyltransferase (OROTPT), EC 2.4.2.10
   Orotate + 5-Phospho-alpha-D-ribose 1-diphosphate => Orotidine 5-phosphate + Diphosphate  (cytosol)
   Genes: (WP_002265562.1 or SMU81_RS05760) or (SMU81_RS04430 or WP_002267899.1)

7. Orotidine-5-Phosphate Decarboxylase (OMPDC), EC 4.1.1.23
   H+ + Orotidine 5-phosphate => CO2 + UMP  (cytosol)
   Genes: SMU81_RS05755 or WP_002295151.1

8. dihydroorotic acid (menaquinone-8) (DHORD5), EC 1.3.5.2
   (S)-dihydroorotate + Menaquinone 8 => Menaquinol 8 + Orotate  (cytosol)
   Genes: (SMU81_RS05750 or SMU81_RS03540) and (SMU81_RS05745 or WP_002295154.1)

9. Uridine Kinase (ATP:Uridine) (URIK1), EC 2.7.1.213, 2.7.1.48
   ATP + Uridine => ADP + H+ + UMP  (cytosol)
   Genes: SMU81_RS02660 or WP_002262709.1

10. cytidine kinase (dCTP:Cytidine) (URIK10), EC 2.7.1.48
   Cytidine + dCTP => CMP + dCDP + H+  (cytosol)
   Genes: SMU81_RS02660

11. cytidine kinase (dUTP:Cytidine) (URIK11), EC 2.7.1.48
   Cytidine + dUTP => CMP + dUDP + H+  (cytosol)
   Genes: SMU81_RS02660

12. cytidine kinase (dATP:Cytidine) (URIK12), EC 2.7.1.48
   Cytidine + dATP => CMP + dADP + H+  (cytosol)
   Genes: SMU81_RS02660

13. cytidine kinase (dGTP:Cytidine) (URIK13), EC 2.7.1.48
   Cytidine + dGTP => CMP + dGDP + H+  (cytosol)
   Genes: SMU81_RS02660

14. cytidine kinase (dTTP:Cytidine) (URIK14), EC 2.7.1.48
   Cytidine + dTTP => CMP + dTDP + H+  (cytosol)
   Genes: SMU81_RS02660

15. uridine kinase (GTP:Uridine) (URIK2), EC 2.7.1.48
   GTP + Uridine => GDP + H+ + UMP  (cytosol)
   Genes: SMU81_RS02660 or WP_002262709.1

16. uridine kinase (ITP:Uridine) (URIK3), EC 2.7.1.48
   ITP(3-) + Uridine => H+ + IDP(3-) + UMP  (cytosol)
   Genes: SMU81_RS02660 or WP_002262709.1

17. uridine kinase (UTP:Uridine) (URIK4), EC 2.7.1.48
   Uridine + UTP => H+ + UDP + UMP  (cytosol)
   Genes: SMU81_RS02660

18. uridine kinase (dCTP:Uridine) (URIK5), EC 2.7.1.48
   dCTP + Uridine => dCDP + H+ + UMP  (cytosol)
   Genes: SMU81_RS02660

19. uridine kinase (dUTP:Uridine) (URIK6), EC 2.7.1.48
   dUTP + Uridine => dUDP + H+ + UMP  (cytosol)
   Genes: SMU81_RS02660

20. uridine kinase (dATP:Uridine) (URIK7), EC 2.7.1.48
   dATP + Uridine => dADP + H+ + UMP  (cytosol)
   Genes: SMU81_RS02660

21. uridine kinase (dGTP:Uridine) (URIK8), EC 2.7.1.48
   dGTP + Uridine => dGDP + H+ + UMP  (cytosol)
   Genes: SMU81_RS02660

22. uridine kinase (dTTP:Uridine) (URIK9), EC 2.7.1.48
   dTTP + Uridine => dTDP + H+ + UMP  (cytosol)
   Genes: SMU81_RS02660

23. yUMP synthetase (YUMPS), EC 4.2.1.70
   alpha-D-Ribose 5-phosphate + uracil <=> H2O + Pseudouridine 5-phosphate  (cytosol)
   Genes: (SMU81_RS04625 and SMU81_RS08095) or (unknown gene and SMU81_RS07245 and (WP_002275729.1 or SMU81_RS03255) and unknown gene and SMU81_RS02135 and unknown gene)